Reactions with no subsystem in Lacticaseibacillus rhamnosus (part 2 of 2)
Subsystem of Lactobacillus rhamnosus strain Lrh26 (Tjmoutinho/Lactobacillus), a genome-scale metabolic model of Lacticaseibacillus rhamnosus. It holds 298 reactions and 232 genes.

- ATP + Nucleoside phosphate <=> ADP + NDP in the cytosol. ATP:nucleoside-phosphate phosphotransferase (EC 2.7.4.4), encoded by 47715_._142_._peg_._1012.
- 24 ATP + 24 D-Alanine + Myristoyllipoteichoic acid (n=24), linked, unsubstituted => 24 PPi + 24 AMP + 50 H+ + Myristoyllipoteichoic acid (n=24), linked, D-alanine substituted in the cytosol. myristoyl-lipoteichoic acid synthesis (n=24), unlinked, D-alanine substituted, encoded by 47715_._142_._peg_._2492.
- ATP + 1,2-Diacyl-sn-glycerol ditetradec-7-enoyl <=> ADP + 1,2-ditetradec-7-enoyl-sn-glycerol 3-phosphate in the cytosol. diacylglycerol kinase (n-C14:1) (EC 2.7.1.107), encoded by 47715_._142_._peg_._1823.
- CTP + 1,2-ditetradec-7-enoyl-sn-glycerol 3-phosphate <=> PPi + H+ + CDP-1,2-ditetradec-7-enoylglycerol in the cytosol. CDP-diacylglycerol synthetase (n-C14:1) (EC 2.7.7.41), encoded by 47715_._142_._peg_._1068.
- H2S2O3 + O-Acetyl-L-serine + trdrd => Acetate + H+ + Sulfite + L-Cysteine + trdox in the cytosol. O3-acetyl-L-serine:thiosulfate 2-amino-2-carboxyethyltransferase (reducing, L-cysteine-forming) (EC 2.5.1.47, 2.5.1.49), encoded by 47715_._142_._peg_._1152.
- Citrate <=> Acetate + Oxaloacetate in the cytosol. citrate oxaloacetate-lyase (forming acetate from the pro-S carboxymethyl group of citrate) (EC 4.1.3.6), encoded by 47715_._142_._peg_._2460 or 47715_._142_._peg_._2459 or 47715_._142_._peg_._2461.
- NADH + H+ + Menaquinone 8 => NAD + Menaquinol 8 in the cytosol. NADH dehydrogenase (menaquinone-8 & 0 protons) (EC 1.6.5.3), encoded by 47715_._142_._peg_._2595.
- NADH + H+ + 2-Demethylmenaquinone 8 <=> NAD + 2-Demethylmenaquinol 8 in the cytosol. quinone reductase (EC 1.6.5.2, 1.6.5.3), encoded by 47715_._142_._peg_._2595.
- NAD + (R)-Mandelate <=> NADH + H+ + Benzoylformate in the cytosol. rxn02687 (EC 1.1.1.379, 1.2.1.-), encoded by 47715_._142_._peg_._165.
- Malonyl-acyl-carrierprotein- + 4-methyl-pentanoyl-ACP => CO2 + ACP + 6-methyl-3-oxo-heptanoyl-ACP in the cytosol. 4-methyl-pentanoyl-ACP:malonyl-[acyl-carrier-protein] C-acyltransferase (decarboxylating) (EC 2.3.1.0), encoded by 47715_._142_._peg_._961 and 47715_._142_._peg_._966.
- ATP + Volemulose <=> ADP + Sedoheptulose 1-phosphate in the cytosol. ATP:sedoheptulose 1-phosphotransferase (EC 2.7.1.3), encoded by 47715_._142_._peg_._2046.
- NADH + 2 H+ + Riboflavin <=> NAD + Reduced riboflavin in the cytosol. reduced-riboflavin:NAD+ oxidoreductase (EC 1.5.1.30, 1.5.1.41), encoded by 47715_._142_._peg_._1003.
- H+ + ALCTT => CO2 + ACTN in the cytosol. 2-Acetolactate carboxy-lyase (EC 4.1.1.5), encoded by 47715_._142_._peg_._2440.
- NAD + TTP <=> NADP + H+ + dTDP in the cytosol. NAD kinase (dTTP) (EC 2.7.1.23), encoded by 47715_._142_._peg_._1201.
- H2O + gly-pro-L => Glycine + L-Proline in the cytosol. methionyl aminopeptidase, encoded by 47715_._142_._peg_._3007 or (47715_._142_._peg_._1630 or 47715_._142_._peg_._999).
- ATP + CoA + fa4 => PPi + AMP + fa4coa in the cytosol. FACOAL150(anteiso) (EC 6.2.1.3), encoded by 47715_._142_._peg_._2293.
- L-Lactate + Ubiquinone-8 => Pyruvate + Ubiquinol-8 in the cytosol. lactate oxidation (EC 1.1.2.3), encoded by 47715_._142_._peg_._2416 or 47715_._142_._peg_._2684 or 47715_._142_._peg_._2939 or 47715_._142_._peg_._693.
- TPP + ALCTT <=> Pyruvate + 2-Hydroxyethyl-ThPP in the cytosol. 2-Acetolactate pyruvate-lyase (carboxylating) (EC 2.2.1.6), encoded by 47715_._142_._peg_._2441.
- Malonyl-acyl-carrierprotein- + 6-methyl-heptanoyl-ACP => CO2 + ACP + 8-methyl-3-oxo-nonanoyl-ACP in the cytosol. 6-methyl-heptanoyl-ACP:malonyl-[acyl-carrier-protein] C-acyltransferase (decarboxylating) (EC 2.3.1.0), encoded by 47715_._142_._peg_._961 and 47715_._142_._peg_._966.
- ATP + 1,2-Diisopentadecanoyl-sn-glycerol <=> ADP + 1,2-diisopentadecanoyl-sn-glycerol 3-phosphate in the cytosol. isopentadecanoyl-Diacylglycerol kinase (EC 2.7.1.107), encoded by 47715_._142_._peg_._1823.
- CTP + 1,2-diisopentadecanoyl-sn-glycerol 3-phosphate <=> PPi + H+ + CDP-1,2-diisopentadecanoylglycerol in the cytosol. isopentadecanoyl-phosphatidate cytidylyltransferase (EC 2.7.7.41), encoded by 47715_._142_._peg_._1068.
- H2O + H+ + Biuret <=> CO2 + NH3 + Urea in the cytosol. Biuret amidohydrolase (EC 3.5.1.84), encoded by 47715_._142_._peg_._700.
- D-Ribose <=> D-Ribulose in the cytosol. D-ribose aldose-ketose-isomerase (EC 5.3.1.20), encoded by 47715_._142_._peg_._185 or 47715_._142_._peg_._186.
- ATP + 1,2-Diacyl-sn-glycerol dioctadec-11-enoyl <=> ADP + 1,2-dioctadec-11-enoyl-sn-glycerol 3-phosphate in the cytosol. diacylglycerol kinase (n-C18:1) (EC 2.7.1.107), encoded by 47715_._142_._peg_._1823.
- CTP + 1,2-dioctadec-11-enoyl-sn-glycerol 3-phosphate <=> PPi + H+ + CDP-1,2-dioctadec-11-enoylglycerol in the cytosol. CDP-diacylglycerol synthetase (n-C18:1) (EC 2.7.7.41), encoded by 47715_._142_._peg_._1068.
- ATP + 1,2-Diacyl-sn-glycerol dihexadecanoyl <=> ADP + 1,2-dihexadecanoyl-sn-glycerol 3-phosphate in the cytosol. diacylglycerol kinase (n-C16:0) (EC 2.7.1.107), encoded by 47715_._142_._peg_._1823.
- CTP + 1,2-dihexadecanoyl-sn-glycerol 3-phosphate <=> PPi + H+ + CDP-1,2-dihexadecanoylglycerol in the cytosol. CDP-diacylglycerol synthetase (n-C16:0) (EC 2.7.7.41), encoded by 47715_._142_._peg_._1068.
- 24 ATP + 24 D-Alanine + Isopentadecanoyllipoteichoic acid (n=24), linked, unsubstituted => 24 PPi + 24 AMP + 48 H+ + Isopentadecanoyllipoteichoic acid (n=24), linked, D-alanine substituted in the cytosol. isopentadecanoyl-lipoteichoic acid synthesis (n=24), unlinked, D-alanine substituted, encoded by 47715_._142_._peg_._2492.
- ATP + NH3 + Undecaprenyl-diphospho-N-acetylmuramoyl-(N-acetylglucosamine)-L-alanyl-D-glutamyl-L-lysyl-D-alanyl-D-alanine => ADP + Phosphate + H+ + Undecaprenyl-diphospho-N-acetylmuramoyl-(N-acetylglucosamine)-L-alanyl-D-glutaminyl-L-lysyl-D-alanyl-D-alanine in the cytosol. Undecaprenyl-diphospho-N-acetylmuramoyl-(N-acetylglucosamine)- (EC 6.3.1.2), encoded by 47715_._142_._peg_._990.
- H+ + dATP + GMP <=> GDP + dADP in the cytosol. guanylate kinase (GMP:dATP), encoded by 47715_._142_._peg_._1012.
- NAD + 5beta-Cholestane-3alpha,7alpha,26-triol <=> NADH + H+ + 3alpha,7alpha-Dihydroxy-5beta-cholestan-26-al in the cytosol. rxn03282 (EC 1.1.1.1), encoded by 47715_._142_._peg_._2571 or 47715_._142_._peg_._333.
- H2O + Brachiose => 2 D-Glucose in the cytosol. Isomaltose 6-alpha-D-glucanohydrolase (EC 3.2.1.10), encoded by 47715_._142_._peg_._1774 or 47715_._142_._peg_._1775 or 47715_._142_._peg_._336.
- => RNA transcription in the cytosol. RNA transcription, encoded by (47715_._142_._peg_._1836 or 47715_._142_._peg_._1837) and 47715_._142_._peg_._1036 and 47715_._142_._peg_._1073 and 47715_._142_._peg_._2182 and 47715_._142_._peg_._2709 and 47715_._142_._peg_._2710 and 47715_._142_._peg_._283 and 47715_._142_._peg_._467 and 47715_._142_._peg_._468.
- H2O + N-Methylhexanamide <=> Methanamine + Hexanoate in the cytosol. N-Methylhexanamide amidohydrolase (EC 3.5.1.39), encoded by 47715_._142_._peg_._1179.
- ATP + Protein tyrosine <=> ADP + Protein tyrosine phosphate in the cytosol. ATP:[protein]-L-tyrosine O-phosphotransferase (receptor-type) (EC 2.7.10.1, 2.7.10.2, 2.7.12.1), encoded by 47715_._142_._peg_._583.
- alpha-D-Hexose 1-phosphate <=> alpha-D-Hexose 6-phosphate in the cytosol. alpha-D-Hexose 1-phosphate 1,6-phosphomutase (EC 5.4.2.2), encoded by 47715_._142_._peg_._2122.
- 24 ATP + 24 D-Alanine + Isotetradecanoyllipoteichoic acid (n=24), linked, unsubstituted => 24 PPi + 24 AMP + 48 H+ + Isotetradecanoyllipoteichoic acid (n=24), linked, D-alanine substituted in the cytosol. isotetradecanoyl-lipoteichoic acid synthesis (n=24), unlinked, D-alanine substituted, encoded by 47715_._142_._peg_._2492.
- H2O + Ala-Leu => L-Alanine + L-Leucine in the cytosol. aminopeptidase (EC 3.4.13.18), encoded by 47715_._142_._peg_._3007 or (47715_._142_._peg_._1630 or 47715_._142_._peg_._999).
- NAD + Secondary alcohol <=> NADH + H+ + Ketone in the cytosol. Secondary_alcohol:NAD+ oxidoreductase (EC 1.1.1.1), encoded by 47715_._142_._peg_._2571 or 47715_._142_._peg_._333.
- 24 UDP-glucose + Myristoyllipoteichoic acid (n=24), linked, unsubstituted <=> 24 UDP + Myristoyllipoteichoic acid (n=24), linked, glucose substituted in the cytosol. myristoyl-lipoteichoic acid synthesis (n=24), linked, glucose substituted (EC 2.4.1.52), encoded by 47715_._142_._peg_._1788 or 47715_._142_._peg_._1789 or 47715_._142_._peg_._1980 or 47715_._142_._peg_._1981 or 47715_._142_._peg_._2501 or 47715_._142_._peg_._2502.
- ATP + CoA + fa12 => PPi + AMP + fa12coa in the cytosol. FACOAL170(anteiso) (EC 6.2.1.3), encoded by 47715_._142_._peg_._2293.
- => Protein biosynthesis in the cytosol. Protein biosynthesis, encoded by (47715_._142_._peg_._1194 or 47715_._142_._peg_._2278) and (47715_._142_._peg_._2448 or 47715_._142_._peg_._2519) and (47715_._142_._peg_._2797 or 47715_._142_._peg_._970) and 47715_._142_._peg_._1017 and 47715_._142_._peg_._1024 and 47715_._142_._peg_._1047 and 47715_._142_._peg_._1051 and 47715_._142_._peg_._1062 and 47715_._142_._peg_._1217 and 47715_._142_._peg_._1312 and 47715_._142_._peg_._1317 and 47715_._142_._peg_._1384 and 47715_._142_._peg_._1385 and 47715_._142_._peg_._1393 and 47715_._142_._peg_._1428 and 47715_._142_._peg_._153 and 47715_._142_._peg_._1813 and 47715_._142_._peg_._1814 and 47715_._142_._peg_._1819 and 47715_._142_._peg_._1833 and 47715_._142_._peg_._1834 and 47715_._142_._peg_._2100 and 47715_._142_._peg_._2107 and 47715_._142_._peg_._2167 and 47715_._142_._peg_._2168 and 47715_._142_._peg_._2181 and 47715_._142_._peg_._2183 and 47715_._142_._peg_._2184 and 47715_._142_._peg_._2185 and 47715_._142_._peg_._2189 and 47715_._142_._peg_._2190 and 47715_._142_._peg_._2191 and 47715_._142_._peg_._2192 and 47715_._142_._peg_._2193 and 47715_._142_._peg_._2194 and 47715_._142_._peg_._2195 and 47715_._142_._peg_._2196 and 47715_._142_._peg_._2197 and 47715_._142_._peg_._2198 and 47715_._142_._peg_._2199 and 47715_._142_._peg_._2200 and 47715_._142_._peg_._2201 and 47715_._142_._peg_._2202 and 47715_._142_._peg_._2203 and 47715_._142_._peg_._2204 and 47715_._142_._peg_._2205 and 47715_._142_._peg_._2206 and 47715_._142_._peg_._2207 and 47715_._142_._peg_._2214 and 47715_._142_._peg_._2215 and 47715_._142_._peg_._2239 and 47715_._142_._peg_._2240 and 47715_._142_._peg_._2241 and 47715_._142_._peg_._2304 and 47715_._142_._peg_._2425 and 47715_._142_._peg_._2431 and 47715_._142_._peg_._2433 and 47715_._142_._peg_._2477 and 47715_._142_._peg_._2506 and 47715_._142_._peg_._263 and 47715_._142_._peg_._265 and 47715_._142_._peg_._2651 and 47715_._142_._peg_._2730 and 47715_._142_._peg_._279 and 47715_._142_._peg_._2798 and 47715_._142_._peg_._2874 and 47715_._142_._peg_._2902 and 47715_._142_._peg_._2996 and 47715_._142_._peg_._650 and 47715_._142_._peg_._677 and 47715_._142_._peg_._678 and 47715_._142_._peg_._868 and 47715_._142_._peg_._996 and 47715_._142_._peg_._998.
- NAD + D-mannitol-1-phosphate <=> NADH + H+ + D-fructose-6-phosphate in the cytosol. D-Mannitol-1-phosphate:NAD+ 5-oxidoreductase (EC 1.1.1.17), encoded by 47715_._142_._peg_._540 or 47715_._142_._peg_._540.
- ITP + D-fructose-6-phosphate <=> H+ + IDP + D-fructose-1,6-bisphosphate in the cytosol. ITP:D-fructose-6-phosphate 1-phosphotransferase (EC 2.7.1.11), encoded by 47715_._142_._peg_._2022.
- UTP + D-fructose-6-phosphate <=> UDP + H+ + D-fructose-1,6-bisphosphate in the cytosol. UTP:D-fructose-6-phosphate 1-phosphotransferase (EC 2.7.1.11), encoded by 47715_._142_._peg_._2022.
- ADP + D-fructose-6-phosphate <=> AMP + 2 H+ + D-fructose-1,6-bisphosphate in the cytosol. ADP:D-fructose-6-phosphate 1-phosphotransferase (EC 2.7.1.146), encoded by 47715_._142_._peg_._1599.
- CTP + D-fructose-6-phosphate <=> H+ + CDP + D-fructose-1,6-bisphosphate in the cytosol. CTP:D-fructose-6-phosphate 1-phosphotransferase (EC 2.7.1.11), encoded by 47715_._142_._peg_._2022.
- D-mannose-6-phosphate <=> D-fructose-6-phosphate in the cytosol. D-mannose-6-phosphate aldose-ketose-isomerase (EC 5.3.1.8), encoded by 47715_._142_._peg_._1970.
- D-glucose-6-phosphate <=> D-fructose-6-phosphate in the cytosol. D-glucose-6-phosphate aldose-ketose-isomerase (EC 5.3.1.9), encoded by 47715_._142_._peg_._1681.
- Malonyl-acyl-carrierprotein- + 12-methyl-tridecanoyl-ACP => CO2 + ACP + 14-methyl-3-oxo-pentadecanoyl-ACP in the cytosol. 12-methyl-tridecanoyl-ACP:malonyl-[acyl-carrier-protein] C-acyltransferase (decarboxylating) (EC 2.3.1.0), encoded by 47715_._142_._peg_._961 and 47715_._142_._peg_._966.
- ATP + 1,2-Diisohexadecanoyl-sn-glycerol <=> ADP + 1,2-diisohexadecanoyl-sn-glycerol 3-phosphate in the cytosol. isohexadecanoyl-Diacylglycerol kinase (EC 2.7.1.107), encoded by 47715_._142_._peg_._1823.
- CTP + 1,2-diisohexadecanoyl-sn-glycerol 3-phosphate <=> PPi + H+ + CDP-1,2-diisohexadecanoylglycerol in the cytosol. isohexadecanoyl-phosphatidate cytidylyltransferase (EC 2.7.7.41), encoded by 47715_._142_._peg_._1068.
- 24 ATP + 24 D-Alanine + Palmitoyllipoteichoic acid (n=24), linked, unsubstituted => 24 PPi + 24 AMP + 48 H+ + Palmitoyllipoteichoic acid (n=24), linked, D-alanine substituted in the cytosol. palmitoyl-lipoteichoic acid synthesis (n=24), unlinked, D-alanine substituted, encoded by 47715_._142_._peg_._2492.
- 24 ATP + 24 D-Alanine + Isohexadecanoyllipoteichoic acid (n=24), linked, unsubstituted => 24 PPi + 24 AMP + 48 H+ + Isohexadecanoyllipoteichoic acid (n=24), linked, D-alanine substituted in the cytosol. isohexadecanoyl-lipoteichoic acid synthesis (n=24), unlinked, D-alanine substituted, encoded by 47715_._142_._peg_._2492.
- H2O + H+ + Sepiapterin <=> NH3 + Xanthopterin-B2 in the cytosol. Sepiapterin aminohydrolase (EC 3.5.4.24), encoded by 47715_._142_._peg_._210.
- ATP + CoA + hexadecenoate => PPi + AMP + Hexadecenoyl-CoA in the cytosol. fatty-acid--CoA ligase (hexadecenoate), peroxisomal, encoded by 47715_._142_._peg_._2293.
- 5 H2O + Dextrin => 6 D-Glucose in the cytosol. Maltodextrin glucosidase (dextrin), encoded by 47715_._142_._peg_._1774 or 47715_._142_._peg_._1775 or 47715_._142_._peg_._336.
- 24 UDP-glucose + Anteisopentadecanoyllipoteichoic acid (n=24), linked, unsubstituted <=> 24 UDP + Anteisopentadecanoyllipoteichoic acid (n=24), linked, glucose substituted in the cytosol. anteisopentadecanoyl-lipoteichoic acid synthesis (n=24), linked, glucose substituted (EC 2.4.1.52), encoded by 47715_._142_._peg_._1788 or 47715_._142_._peg_._1789 or 47715_._142_._peg_._1980 or 47715_._142_._peg_._1981 or 47715_._142_._peg_._2501 or 47715_._142_._peg_._2502.
- UDP-glucosamine <=> UDP-galactosamine in the cytosol. UDPglucosamine 4-epimerase (EC 5.1.3.16), encoded by 47715_._142_._peg_._1505 or 47715_._142_._peg_._1908.
- H2O + Arbutin-6P <=> D-glucose-6-phosphate + Quinol in the cytosol. Arbutin 6-phosphate glucohydrolase (EC 3.2.1.86), encoded by 47715_._142_._peg_._110 or 47715_._142_._peg_._1705 or 47715_._142_._peg_._1706 or 47715_._142_._peg_._1751 or 47715_._142_._peg_._192 or 47715_._142_._peg_._785.
- H2O + Salicin-6P => D-glucose-6-phosphate + Saligenin in the cytosol. 6-phospho-beta-glucosidase, encoded by 47715_._142_._peg_._110 or 47715_._142_._peg_._1705 or 47715_._142_._peg_._1706 or 47715_._142_._peg_._1751 or 47715_._142_._peg_._192 or 47715_._142_._peg_._785.
- ATP + Phycite <=> ADP + D-Erythritol 4-phosphate in the cytosol. ATP:erythritol 4-phosphotransferase (EC 2.7.1.27), encoded by 47715_._142_._peg_._1513 or 47715_._142_._peg_._310.
- hexadecanoyl-acp + Malonyl-acyl-carrierprotein- => CO2 + ACP + 3-Oxooctodecanoyl-ACP in the cytosol. 3-Oxooctodecanoyl-ACP:malonyl-[acyl-carrier-protein] C-acyltransferase (decarboxylating) (EC 2.3.1.0), encoded by 47715_._142_._peg_._961 and 47715_._142_._peg_._966.
- H2O + 5-Hydroxyisourate => CO2 + H+ + (R)-Allantoin in the cytosol. rxn04132, no gene assigned.
- L-Lactate + Menaquinone 8 => Pyruvate + Menaquinol 8 in the cytosol. L-Lactate dehydrogenase (menaquinone) (EC 1.1.2.3), encoded by 47715_._142_._peg_._2416 or 47715_._142_._peg_._2684 or 47715_._142_._peg_._2939 or 47715_._142_._peg_._693.
- ATP + Viomycin <=> ADP + H+ + O-Phosphoviomycin in the cytosol. ATP:viomycin O-phosphotransferase (EC 2.7.1.103), encoded by 47715_._142_._peg_._1823.
- ATP + 1,2-Dianteisopentadecanoyl-sn-glycerol <=> ADP + 1,2-dianteisopentadecanoyl-sn-glycerol 3-phosphate in the cytosol. anteisopentadecanoyl-Diacylglycerol kinase (EC 2.7.1.107), encoded by 47715_._142_._peg_._1823.
- CTP + 1,2-dianteisopentadecanoyl-sn-glycerol 3-phosphate <=> PPi + H+ + CDP-1,2-dianteisopentadecanoylglycerol in the cytosol. anteisopentadecanoyl-phosphatidate cytidylyltransferase (EC 2.7.7.41), encoded by 47715_._142_._peg_._1068.
- 24 ATP + 24 D-Alanine + Anteisopentadecanoyllipoteichoic acid (n=24), linked, unsubstituted => 24 PPi + 24 AMP + 47 H+ + Anteisopentadecanoyllipoteichoic acid (n=24), linked, D-alanine substituted in the cytosol. anteisopentadecanoyl-lipoteichoic acid synthesis (n=24), unlinked, D-alanine substituted, encoded by 47715_._142_._peg_._2492.
- ATP + Protein histidine <=> ADP + H+ + Protein N-pros-phosphohistidine in the cytosol. ATP:protein-L-histidine N(pi)-phosphotransferase (EC 2.7.13.1), encoded by 47715_._142_._peg_._776 or 47715_._142_._peg_._90.
- L-Serine + Selenohomocysteine <=> H2O + Selenocystathionine in the cytosol. L-Serine hydro-lyase (adding homocysteine) (EC 4.2.1.22), encoded by 47715_._142_._peg_._3003.
- ATP + CoA + fa1 => PPi + AMP + fa1coa in the cytosol. FACOAL140(ISO) (EC 6.2.1.3), encoded by 47715_._142_._peg_._2293.
- 24 UDP-glucose + Isotetradecanoyllipoteichoic acid (n=24), linked, unsubstituted <=> 24 UDP + Isotetradecanoyllipoteichoic acid (n=24), linked, glucose substituted in the cytosol. isotetradecanoyl-lipoteichoic acid synthesis (n=24), linked, glucose substituted (EC 2.4.1.52), encoded by 47715_._142_._peg_._1788 or 47715_._142_._peg_._1789 or 47715_._142_._peg_._1980 or 47715_._142_._peg_._1981 or 47715_._142_._peg_._2501 or 47715_._142_._peg_._2502.
- CMP-N-acetylneuraminate + GM2 <=> CMP + H+ + GD2 in the cytosol. rxn06750 (EC 2.4.99.8), encoded by 47715_._142_._peg_._1006.
- Isopentenyldiphosphate + pendp => PPi + H+ + all-trans-Hexaprenyl diphosphate in the cytosol. PPTT (EC 2.5.1.-, 2.5.1.33), encoded by (47715_._142_._peg_._1296 or 47715_._142_._peg_._775) or 47715_._142_._peg_._1295.
- Isopentenyldiphosphate + all-trans-Hexaprenyl diphosphate => PPi + H+ + all-trans-Heptaprenyl diphosphate in the cytosol. trans-hexaprenyltranstransferase (EC 2.5.1.-, 2.5.1.30), encoded by (47715_._142_._peg_._1296 or 47715_._142_._peg_._775) and 47715_._142_._peg_._1295.
- Isopentenyldiphosphate + all-trans-Heptaprenyl diphosphate => PPi + H+ + Farnesylfarnesylgeraniol in the cytosol. rxn12008 (EC 2.5.1.-), no gene assigned.
- Protein serine <=> [Protein]-D-serine in the cytosol. [Protein]-L-serine epimerase (EC 5.1.1.16), encoded by 47715_._142_._peg_._2494.
- ATP + CoA + fa11 => PPi + AMP + fa11coa in the cytosol. FACOAL170(ISO) (EC 6.2.1.3), encoded by 47715_._142_._peg_._2293.
- CMP-N-acetylneuraminate + alpha-N-Acetylneuraminyl-2,3-beta-D-galactosyl-R <=> CMP + H+ + alpha-N-Acetylneuraminyl-2,8-alpha-N-acetylneuraminyl-2,3-beta-D- galactosyl-R in the cytosol. CMP-N-acetylneuraminate:alpha-N-acetylneuraminyl-2,3-beta-D-galactoside alpha-2,8-N-acetylneuraminyltransferase (EC 2.4.99.8), encoded by 47715_._142_._peg_._1006.
- H2O + S-Methyl-3-phospho-1-thio-D-glycerate <=> Phosphate + H+ + S-Methyl-1-thio-D-glycerate in the cytosol. S-Methyl-3-phospho-1-thio-D-glycerate phosphohydrolase (EC 3.1.3.14), encoded by 47715_._142_._peg_._2589.
- 24 UDP-glucose + Isohexadecanoyllipoteichoic acid (n=24), linked, unsubstituted <=> 24 UDP + Isohexadecanoyllipoteichoic acid (n=24), linked, glucose substituted in the cytosol. isohexadecanoyl-lipoteichoic acid synthesis (n=24), linked, glucose substituted (EC 2.4.1.52), encoded by 47715_._142_._peg_._1788 or 47715_._142_._peg_._1789 or 47715_._142_._peg_._1980 or 47715_._142_._peg_._1981 or 47715_._142_._peg_._2501 or 47715_._142_._peg_._2502.
- 3-Lysolecithin <=> 2-Lysolecithin in the cytosol. Lysolecithin 2,3-acylmutase (EC 5.4.1.1), encoded by 47715_._142_._peg_._1864 or 47715_._142_._peg_._2157.
- ATP + CoA + fa3 => PPi + AMP + fa3coa in the cytosol. FACOAL150(ISO) (EC 6.2.1.3), encoded by 47715_._142_._peg_._2293.
- NAD + Dihydrolipoamide <=> NADH + H+ + Lipoamide in the cytosol. Dihydrolipoamide:NAD+ oxidoreductase (EC 1.8.1.4), encoded by 47715_._142_._peg_._694.
- 2-Oxoglutarate + H+ + Lipoamide <=> CO2 + S-Succinyldihydrolipoamide in the cytosol. 2-oxoglutarate:[dihydrolipoyllysine-residue succinyltransferase]-lipoyllysine 2-oxidoreductase (decarboxylating, acceptor-succinylating) (EC 1.2.4.2), encoded by 47715_._142_._peg_._1120.
- ATP + 1,2-Diacyl-sn-glycerol didodecanoyl <=> ADP + 1,2-didodecanoyl-sn-glycerol 3-phosphate in the cytosol. diacylglycerol kinase (n-C12:0) (EC 2.7.1.107), encoded by 47715_._142_._peg_._1823.
- CTP + 1,2-didodecanoyl-sn-glycerol 3-phosphate <=> PPi + H+ + CDP-1,2-didodecanoylglycerol in the cytosol. CDP-diacylglycerol synthetase (n-C12:0) (EC 2.7.7.41), encoded by 47715_._142_._peg_._1068.
- H2O + cellobiose 6-phoshate => D-Glucose + D-glucose-6-phosphate in the cytosol. 6-phospho-beta-D-glucosyl-(1->4)-D-glucose 6-phosphoglucohydrolase (EC 3.2.1.86), encoded by (47715_._142_._peg_._110 or 47715_._142_._peg_._1705 or 47715_._142_._peg_._1706 or 47715_._142_._peg_._1751 or 47715_._142_._peg_._192 or 47715_._142_._peg_._785) or (47715_._142_._peg_._110 or 47715_._142_._peg_._1705 or 47715_._142_._peg_._1706 or 47715_._142_._peg_._1751 or 47715_._142_._peg_._192 or 47715_._142_._peg_._785).
- ATP + NH3 + Undecaprenyl-diphospho-N-acetylmuramoyl--N-acetylglucosamine-L-ala-D-glu-meso-2-6-diaminopimeloyl-D-ala-D-ala => ADP + Phosphate + H+ + Undecaprenyl-diphospho-N-acetylmuramoyl-(N-acetylglucosamine)-L-alanyl-D-glutaminyl-meso-2,6-diaminopimeloyl-D-alanyl-D-alanine in the cytosol. Undecaprenyl-diphospho-N-acetylmuramoyl-(N-acetylglucosamine)- (EC 6.3.1.2), encoded by 47715_._142_._peg_._990.
- H2O + DKDI => H+ + DKH in the cytosol. rxn03931 (EC 3.7.1.-), encoded by 47715_._142_._peg_._12.
- ATP + DKH <=> ADP + H+ + DKHP in the cytosol. ATP:5-dehydro-2-deoxy-D-gluconate 6-phosphotransferase, encoded by 47715_._142_._peg_._13 and 47715_._142_._peg_._14.
- AMP + Triphosphate <=> ADP + PPi in the cytosol. adenylate kinase (Inorganic triphosphate), encoded by 47715_._142_._peg_._2187.
- H2O + 5-Hydroxyisourate => CO2 + H+ + Allantoin in the cytosol. rxn04133, no gene assigned.
- H2O + Acetamide => NH3 + Acetate in the cytosol. Acetamide amidohydrolase (EC 3.5.1.4), encoded by 47715_._142_._peg_._302.
- Malonyl-acyl-carrierprotein- + 8-methyl-nonanoyl-ACP => CO2 + ACP + 10-methyl-3-oxo-undecanoyl-ACP in the cytosol. 8-methyl-nonanoyl-ACP:malonyl-[acyl-carrier-protein] C-acyltransferase (decarboxylating) (EC 2.3.1.0), encoded by 47715_._142_._peg_._961 and 47715_._142_._peg_._966.
- H2O2 + trdrd => 2 H2O + trdox in the cytosol. hydrogen peroxide reductase (thioredoxin) (EC 1.11.1.-), encoded by Thioredoxin or Thioredoxin.
- ATP + 1,2-Diisotetradecanoyl-sn-glycerol <=> ADP + 1,2-diisotetradecanoyl-sn-glycerol 3-phosphate in the cytosol. isotetradecanoyl-Diacylglycerol kinase (EC 2.7.1.107), encoded by 47715_._142_._peg_._1823.
- CTP + 1,2-diisotetradecanoyl-sn-glycerol 3-phosphate <=> PPi + H+ + CDP-1,2-diisotetradecanoylglycerol in the cytosol. isotetradecanoyl-phosphatidate cytidylyltransferase (EC 2.7.7.41), encoded by 47715_._142_._peg_._1068.
- S-Alkyl-L-cysteine S-oxide <=> Dehydroalanine + Alkyl sulfenate in the cytosol. S-Alkyl-L-cysteine S-oxide alkyl-sulfenate-lyase (EC 4.4.1.4), encoded by 47715_._142_._peg_._1209.
- ATP + CoA + octadecenoate => PPi + AMP + Octadecenoyl-CoA in the cytosol. fatty-acid--CoA ligase (octadecenoate), encoded by 47715_._142_._peg_._2293.
- ATP + 1,2-Diacyl-sn-glycerol ditetradecanoyl <=> ADP + 1,2-ditetradecanoyl-sn-glycerol 3-phosphate in the cytosol. diacylglycerol kinase (n-C14:0) (EC 2.7.1.107), encoded by 47715_._142_._peg_._1823.
- CTP + 1,2-ditetradecanoyl-sn-glycerol 3-phosphate <=> PPi + H+ + CDP-1,2-ditetradecanoylglycerol in the cytosol. CDP-diacylglycerol synthetase (n-C14:0) (EC 2.7.7.41), encoded by 47715_._142_._peg_._1068.
- 2-Dehydropantoate <=> Formaldehyde + 3-Methyl-2-oxobutanoate in the cytosol. 2-dehydropantoate formaldehyde-lyase (3-methyl-2-oxobutanoate-forming) (EC 2.1.2.11, 4.1.2.12), encoded by 47715_._142_._peg_._1447.
- NAD + Formaldehyde + Mycothiol <=> NADH + H+ + S-Formylmycothiol in the cytosol. formaldehyde:NAD+ oxidoreductase (mycothiol-formylating) (EC 1.2.1.-, 1.2.1.66), encoded by 47715_._142_._peg_._165.
- Malonyl-acyl-carrierprotein- + 10-methyl-undecanoyl-ACP => CO2 + ACP + 12-methyl-3-oxo-tridecanoyl-ACP in the cytosol. 10-methyl-undecanoyl-ACP:malonyl-[acyl-carrier-protein] C-acyltransferase (decarboxylating) (EC 2.3.1.0), encoded by 47715_._142_._peg_._961 and 47715_._142_._peg_._966.
- ATP + 1,2-Diacyl-sn-glycerol dihexadec-9-enoyl <=> ADP + 1,2-dihexadec-9-enoyl-sn-glycerol 3-phosphate in the cytosol. diacylglycerol kinase (n-C16:1) (EC 2.7.1.107), encoded by 47715_._142_._peg_._1823.
- CTP + 1,2-dihexadec-9-enoyl-sn-glycerol 3-phosphate <=> PPi + H+ + CDP-1,2-dihexadec-9-enoylglycerol in the cytosol. CDP-diacylglycerol synthetase (n-C16:1) (EC 2.7.7.41), encoded by 47715_._142_._peg_._1068.
- H+ + ocdca + Glycerophosphoglycerol => H2O + 2-Acyl-sn-glycero-3-phosphoglycerol octadecanoyl in the cytosol. Lysophospholipase L2 (2-acylglycerophosphoglycerol, n-C18:0) (EC 3.1.1.5), no gene assigned.
- H+ + ocdca + 2-Acyl-sn-glycero-3-phosphoglycerol octadecanoyl => H2O + Phosphatidylglycerol dioctadecanoyl in the cytosol. Phospholipase A1 (phosphatidylglycerol, n-C18:0) (periplasm) (EC 3.1.1.32), no gene assigned.
- 2 Phosphatidylglycerol dioctadecanoyl => Glycerol + Stearoylcardiolipin (B. subtilis) in the cytosol. stearoyl-cardiolipin synthase, no gene assigned.
- UDP-glucose + 1,2-Diacyl-sn-glycerol dioctadecanoyl => UDP + Monoglucosyl-1,2 distearoylglycerol in the cytosol. stearoyl-UDP-glucosyltransferase (monoglucosyl), no gene assigned.
- UDP-glucose + Monoglucosyl-1,2 distearoylglycerol => UDP + Diglucosyl-1,2 distearoylglycerol in the cytosol. stearoyl-UDP-glucosyltransferase (diglucosyl), no gene assigned.
- 24 CDPglycerol + Diglucosyl-1,2 distearoylglycerol => 24 CMP + 24 H+ + Stearoyllipoteichoic acid (n=24), linked, unsubstituted in the cytosol. stearoyl-lipoteichoic acid synthesis (n=24), linked, unsubstituted (EC 2.7.8.12), no gene assigned.
- 24 UDP-glucose + Stearoyllipoteichoic acid (n=24), linked, unsubstituted <=> 24 UDP + Stearoyllipoteichoic acid (n=24), linked, glucose substituted in the cytosol. stearoyl-lipoteichoic acid synthesis (n=24), linked, glucose substituted (EC 2.4.1.52), encoded by 47715_._142_._peg_._1788 or 47715_._142_._peg_._1789 or 47715_._142_._peg_._1980 or 47715_._142_._peg_._1981 or 47715_._142_._peg_._2501 or 47715_._142_._peg_._2502.
- 24 ATP + 24 D-Alanine + Stearoyllipoteichoic acid (n=24), linked, unsubstituted => 24 PPi + 24 AMP + 48 H+ + Stearoyllipoteichoic acid (n=24), linked, D-alanine substituted in the cytosol. stearoyl-lipoteichoic acid synthesis (n=24), unlinked, D-alanine substituted, encoded by 47715_._142_._peg_._2492.
- 24 UDP-N-acetylglucosamine + Stearoyllipoteichoic acid (n=24), linked, unsubstituted => 24 UDP + Stearoyllipoteichoic acid (n=24), linked, N-acetyl-D-glucosamine in the cytosol. stearoyl-lipoteichoic acid synthesis (n=24), linked, N-acetylglucosamine substituted (EC 2.7.8.-), no gene assigned.
- O2 + 2 2-Octaprenylphenol => 2 2-Octaprenyl-6-hydroxyphenol in the cytosol. 2-octaprenylphenol hydroxylase, no gene assigned.
- UDP-glucose + 1,2-Diisoheptadecanoyl-sn-glycerol => UDP + Monoglucosyl-1,2 diisoheptadecanoylglycerol in the cytosol. isoheptadecanoyl-UDP-glucosyltransferase (monoglucosyl), no gene assigned.
- UDP-glucose + Monoglucosyl-1,2 diisoheptadecanoylglycerol => UDP + Diglucosyl-1,2 diisoheptadecanoylglycerol in the cytosol. isoheptadecanoyl-UDP-glucosyltransferase (diglucosyl), no gene assigned.
- 24 CDPglycerol + Diglucosyl-1,2 diisoheptadecanoylglycerol => 24 CMP + 24 H+ + Isoheptadecanoyllipoteichoic acid (n=24), linked, unsubstituted in the cytosol. isoheptadecanoyl-lipoteichoic acid synthesis (n=24), linked, unsubstituted (EC 2.7.8.12), no gene assigned.
- 24 UDP-glucose + Isoheptadecanoyllipoteichoic acid (n=24), linked, unsubstituted <=> 24 UDP + Isoheptadecanoyllipoteichoic acid (n=24), linked, glucose substituted in the cytosol. isoheptadecanoyl-lipoteichoic acid synthesis (n=24), linked, glucose substituted (EC 2.4.1.52), encoded by 47715_._142_._peg_._1788 or 47715_._142_._peg_._1789 or 47715_._142_._peg_._1980 or 47715_._142_._peg_._1981 or 47715_._142_._peg_._2501 or 47715_._142_._peg_._2502.
- 24 ATP + 24 D-Alanine + Isoheptadecanoyllipoteichoic acid (n=24), linked, unsubstituted => 24 PPi + 24 AMP + 48 H+ + Isoheptadecanoyllipoteichoic acid (n=24), linked, D-alanine substituted in the cytosol. isoheptadecanoyl-lipoteichoic acid synthesis (n=24), unlinked, D-alanine substituted, encoded by 47715_._142_._peg_._2492.
- 24 UDP-N-acetylglucosamine + Isoheptadecanoyllipoteichoic acid (n=24), linked, unsubstituted => 24 UDP + Isoheptadecanoyllipoteichoic acid (n=24), linked, N-acetyl-D-glucosamine in the cytosol. isoheptadecanoyl-lipoteichoic acid synthesis (n=24), linked, N-acetylglucosamine substituted (EC 2.7.8.-), no gene assigned.
- H2O + 30 UDP-glucose + 30 UDP-N-acetyl-D-galactosamine => 30 UDP + 30 H+ + 30 UMP + tcam in the cytosol. TECA4S, no gene assigned.
- 45 CDPglycerol + N-Acetyl-beta-D-mannosaminyl-1,4-N-acetyl-D- glucosaminyldiphosphoundecaprenol => 45 CMP + 45 H+ + Prenol-45n teichoic acid in the cytosol. CDP-glycerol:poly(glycerophosphate) glycerophosphotransferase (EC 2.7.8.12), no gene assigned.
- 45 UDP-glucose + Prenol-45n teichoic acid <=> 45 UDP + Prenol-45n teichoic acid-glucose substituted in the cytosol. Poly(glycerol-phosphate) alpha-glucosyltransferase (EC 2.4.1.52), encoded by 47715_._142_._peg_._1788 or 47715_._142_._peg_._1789 or 47715_._142_._peg_._1980 or 47715_._142_._peg_._1981 or 47715_._142_._peg_._2501 or 47715_._142_._peg_._2502.
- 45 ATP + 45 D-Alanine + Prenol-45n teichoic acid => 45 PPi + 45 AMP + 90 H+ + Prenol-45n teichoic acid-alanine substituted in the cytosol. D-alanine-poly(phosphoribitol) ligase (EC 6.1.1.13), encoded by 47715_._142_._peg_._2489 and 47715_._142_._peg_._2490 and 47715_._142_._peg_._2492.
- H+ + Glycerophosphoethanolamine + ocdca => H2O + 2-Acyl-sn-glycero-3-phosphoethanolamine (n-C18:0) in the cytosol. Lysophospholipase L2 (2-acylglycerophosphoethanolamine, n-C18:0) (EC 3.1.1.5), no gene assigned.
- H+ + ocdca + 2-Acyl-sn-glycero-3-phosphoethanolamine (n-C18:0) => H2O + phosphatidylethanolamine dioctadecanoyl in the cytosol. Phospholipase A1 (phosphatidylethanolamine, n-C18:0) (periplasm) (EC 3.1.1.32), no gene assigned.
- O2 + 2-Octaprenyl-6-methoxyphenol => H2O + 2-Octaprenyl-6-methoxy-1,4-benzoquinone in the cytosol. 2-octaprenyl-6-methoxyphenol hydroxylase, no gene assigned.
- H2O + Adenosine 3-5-bisphosphate => Phosphate + AMP in the cytosol. Adenosine 3',5'-bisphosphate 3'-phosphohydrolase (EC 3.1.3.7), no gene assigned.
- UDP-glucose + 1,2-Dianteisoheptadecanoyl-sn-glycerol => UDP + Monoglucosyl-1,2 dianteisoheptadecanoylglycerol in the cytosol. anteisoheptadecanoyl-UDP-glucosyltransferase (monoglucosyl), no gene assigned.
- UDP-glucose + Monoglucosyl-1,2 dianteisoheptadecanoylglycerol => UDP + Diglucosyl-1,2 dianteisoheptadecanoylglycerol in the cytosol. anteisoheptadecanoyl-UDP-glucosyltransferase (diglucosyl), no gene assigned.
- 24 CDPglycerol + Diglucosyl-1,2 dianteisoheptadecanoylglycerol => 24 CMP + 24 H+ + Anteisoheptadecanoyllipoteichoic acid (n=24), linked, unsubstituted in the cytosol. anteisoheptadecanoyl-lipoteichoic acid synthesis (n=24), linked, unsubstituted (EC 2.7.8.12), no gene assigned.
- 24 UDP-glucose + Anteisoheptadecanoyllipoteichoic acid (n=24), linked, unsubstituted <=> 24 UDP + Anteisoheptadecanoyllipoteichoic acid (n=24), linked, glucose substituted in the cytosol. anteisoheptadecanoyl-lipoteichoic acid synthesis (n=24), linked, glucose substituted (EC 2.4.1.52), encoded by 47715_._142_._peg_._1788 or 47715_._142_._peg_._1789 or 47715_._142_._peg_._1980 or 47715_._142_._peg_._1981 or 47715_._142_._peg_._2501 or 47715_._142_._peg_._2502.
- 24 ATP + 24 D-Alanine + Anteisoheptadecanoyllipoteichoic acid (n=24), linked, unsubstituted => 24 PPi + 24 AMP + 48 H+ + Anteisoheptadecanoyllipoteichoic acid (n=24), linked, D-alanine substituted in the cytosol. anteisoheptadecanoyl-lipoteichoic acid synthesis (n=24), unlinked, D-alanine substituted, encoded by 47715_._142_._peg_._2492.
- 24 UDP-N-acetylglucosamine + Anteisoheptadecanoyllipoteichoic acid (n=24), linked, unsubstituted => 24 UDP + Anteisoheptadecanoyllipoteichoic acid (n=24), linked, N-acetyl-D-glucosamine in the cytosol. anteisoheptadecanoyl-lipoteichoic acid synthesis (n=24), linked, N-acetylglucosamine substituted (EC 2.7.8.-), no gene assigned.
- L-Serine + Homocysteine <=> H2O + Cystathionine in the cytosol. L-Serine hydro-lyase (adding homocysteine) (EC 4.2.1.22), encoded by 47715_._142_._peg_._3003 or 47715_._142_._peg_._3003.
- H2O + Cystathionine => NH3 + Pyruvate + Homocysteine in the cytosol. Cystathionine L-homocysteine-lyase (deaminating) (EC 4.4.1.8), encoded by 47715_._142_._peg_._1209.
- S-Adenosyl-L-methionine + Tetrahydropteroyltri-L-glutamate => S-Adenosyl-homocysteine + H+ + 5-Methyltetrahydropteroyltri-L-glutamate in the cytosol. Methyltransferase (EC 2.1.1.-), encoded by 47715_._142_._peg_._2673.
- S-Adenosyl-homocysteine + H+ + Menaquinone 7 => S-Adenosyl-L-methionine + 2dmmq7 in the cytosol. S-adenosylmethione:2-demthylmenaquinone methyltransferase (menaquinone 7), no gene assigned.
- NADH + CO2 + PPi + H+ + 2dmmq7 => NAD + 1-4-Dihydroxy-2-naphthoate + all-trans-Heptaprenyl diphosphate in the cytosol. 1,4-dihydroxy-2-naphthoate octaprenyltransferase, no gene assigned.
- ATP + H2CO3 + Holo-[carboxylase] <=> ADP + Phosphate + H+ + Carboxybiotin-carboxyl-carrier protein in the cytosol. biotin-carboxyl-carrier-protein:carbon-dioxide ligase (ADP-forming) (EC 6.3.4.14), encoded by 47715_._142_._peg_._958 and 47715_._142_._peg_._960.
- Acetyl-CoA + Carboxybiotin-carboxyl-carrier protein => Malonyl-CoA + Holo-[carboxylase] in the cytosol. Acetyl-CoA:carbon-dioxide ligase (ADP-forming) (EC 6.4.1.2), encoded by 47715_._142_._peg_._956 and 47715_._142_._peg_._957.
- ADPglucose + glycogen(n-1) <=> ADP + Glycogen in the cytosol. glycogen synthase (ADPGlc) (EC 2.4.1.21), encoded by 47715_._142_._peg_._874.
- Phosphate + Glycogen <=> Glucose-1-phosphate + glycogen(n-1) in the cytosol. 1,4-alpha-glucan-branching enzyme, encoded by 47715_._142_._peg_._873.